4-methylphenyl adenosylcobamide biosynthesis from adenosylcobinamide-GDP in Isoalcanivorax pacificus
Subsystem of Alcanivorax-pacificus (paromita98/RECONSTRUCTION-OF-GENOME-SCALE-METABOLIC-MODEL), a genome-scale metabolic model of Isoalcanivorax pacificus. It holds 4 reactions.

1. alpha-ribazole 5-phosphate phosphatase, EC 3.1.3.73
   H2O + alpha-Ribazole 5'-phosphate => Phosphate + alpha-Ribazole  (cytosol)
   KEGG R04594; MetaNetX MNXR104116

2. Adenosylcobalamin 5'-phosphate synthase, EC 2.7.8.26
   alpha-Ribazole + Adenosylcobinamide-GDP <=> H+ + GMP + Calomide  (cytosol)
   KEGG R05223; MetaNetX MNXR95469

3. adenosylcobinamide-GDP ribazoletransferase, EC 2.7.8.26
   Adenosylcobinamide-GDP + N1-(5-Phospho-alpha-D-ribosyl)-5-hydroxybenzimidazole => H+ + GMP + Coalpha-[alpha-(5-hydroxybenzimidazolyl)]-Cobeta-adenosylcobamide 5'-phosphate  (cytosol)

4. adenosylcobalamin/?-ribazole phosphatase, EC 3.1.3.73
   H2O + Coalpha-[alpha-(5-hydroxybenzimidazolyl)]-Cobeta-adenosylcobamide 5'-phosphate => Phosphate + Coalpha-[alpha-(5-hydroxybenzimidazolyl)]-Cobeta-adenosylcobamide  (cytosol)